Model Exported from COBRA Toolbox (emilpaulitz/PCM): Riboflavin metabolism
Organism: an organism or community that the file does not name
16 reactions and 5 genes.

1. FADH2:NADP+ oxidoreductase (reversible), EC 1.5.1.30, 1.5.1.45
   NADP+ + FADH2 + 0.446751 prot_standard → NADPH + FAD; Flavin adenine dinucleotide + H+, proton  (chloroplast)
   Note: Added for modeling purpose. Some way of activating FAD must be present

2. FAD nucleotidohydrolase; 3.6.1.18
   H2O, water + FAD; Flavin adenine dinucleotide + 3.06131e-06 prot_G00494 → Adenosine 5-monophosphate + FMN; Riboflavin-5-phosphate + 2 H+, proton  (chloroplast)
   Genes: ATTaz_0_2G40960

3. FAD synthase; 2.7.7.2
   Adenosine 5-triphosphate + FMN; Riboflavin-5-phosphate + H+, proton + 0.446751 prot_standard → Diphosphate, Pyrophosphate + FAD; Flavin adenine dinucleotide  (chloroplast)

4. FADH2:NADP+ oxidoreductase, EC 1.5.1.30, 1.5.1.45
   NADPH + FAD; Flavin adenine dinucleotide + H+, proton + 0.446751 prot_standard → NADP+ + FADH2  (chloroplast)
   Note: Added for modeling purpose. Some way of activating FAD must be present

5. GTP 7,8-8,9-dihydrolase (diphosphate-forming) (reversible), EC 3.5.4.25
   2 Orthophosphate + Formate + H+, proton + 2,5-Diamino-6-(5-phospho-D-ribosylamino)pyrimidin-4(3H)-one + 0.0316512 prot_G01374 → 4 H2O, water + Guanosine triphosphate  (chloroplast)
   Genes: ATTaz_0_5G62630

6. GTP 7,8-8,9-dihydrolase (diphosphate-forming), EC 3.5.4.25
   4 H2O, water + Guanosine triphosphate + 0.0316512 prot_G01374 → 2 Orthophosphate + Formate + H+, proton + 2,5-Diamino-6-(5-phospho-D-ribosylamino)pyrimidin-4(3H)-one  (chloroplast)
   Genes: ATTaz_0_5G62630

7. riboflavin kinase; 2.7.1.26
   Adenosine 5-triphosphate + H+, proton + Riboflavin + 0.446751 prot_standard → Adenosine 5-diphosphate + FMN; Riboflavin-5-phosphate  (chloroplast)

8. aminodioxyphosphoribosylaminopyrimidine reductase; 1.1.1.193
   NADPH + H+, proton + 5-Amino-6-(5'-phosphoribosylamino)uracil + 1.75842 prot_G01045 → NADP+ + 5-Amino-6-(5'-phospho-D-ribitylamino)uracil  (chloroplast)
   Genes: ATTaz_0_4G27950

9. 5-amino-6-(5-phospho-D-ribitylamino)uracil phosphohydrolase, EC 3.1.3.104
   H2O, water + 5-Amino-6-(5'-phospho-D-ribitylamino)uracil + 3.51746 prot_G00951 → Orthophosphate + 2 H+, proton + 5-Amino-6-(1-D-ribitylamino)uracil  (chloroplast)
   Genes: ATTaz_0_4G18640

10. diaminohydroxyphosphoribosylaminopyrimidine deaminase; 3.5.4.26
   H2O, water + H+, proton + 2,5-Diamino-6-(5-phospho-D-ribosylamino)pyrimidin-4(3H)-one + 2.66815 prot_G01045 → 5-Amino-6-(5'-phosphoribosylamino)uracil + Ammonia  (chloroplast)
   Genes: ATTaz_0_4G27950

11. lumazine synthase; 2.5.1.78 (reversible)
   2 H2O, water + Orthophosphate + 2 H+, proton + 6,7-Dimethyl-8-(D-ribityl)lumazine + 0.446751 prot_standard → 5-Amino-6-(1-D-ribitylamino)uracil + L-3,4-Dihydroxybutan-2-one 4-phosphate  (chloroplast)

12. lumazine synthase; 2.5.1.78
   5-Amino-6-(1-D-ribitylamino)uracil + L-3,4-Dihydroxybutan-2-one 4-phosphate + 0.446751 prot_standard → 2 H2O, water + Orthophosphate + 2 H+, proton + 6,7-Dimethyl-8-(D-ribityl)lumazine  (chloroplast)

13. 5-amino-6-(5-phospho-D-ribitylamino)uracil phosphohydrolase (reversible), EC 3.1.3.104
   Orthophosphate + 2 H+, proton + 5-Amino-6-(1-D-ribitylamino)uracil + 3.51746 prot_G00951 → H2O, water + 5-Amino-6-(5'-phospho-D-ribitylamino)uracil  (chloroplast)
   Genes: ATTaz_0_4G18640

14. D-ribulose 5-phosphate formate-lyase (L-3,4-dihydroxybutan-2-one 4-phosphate-forming), EC 4.1.99.12
   H+, proton + Ribulose 5-phosphate + 1.95333 prot_G01374 → Formate + L-3,4-Dihydroxybutan-2-one 4-phosphate  (chloroplast)
   Genes: ATTaz_0_5G62630

15. riboflavin synthase; 2.5.1.9
   2 6,7-Dimethyl-8-(D-ribityl)lumazine + 249.681 prot_G00470 → Riboflavin + 5-Amino-6-(1-D-ribitylamino)uracil  (chloroplast)
   Genes: ATTaz_0_2G20580

16. riboflavin transporter
   Riboflavin [chloroplast] → Riboflavin [cytosol]
   Note: Riboflavin produced in chloroplasts and metabolized in plastid, cytosol, mitochondrion according to Sandoval et al 2008 ( 10.1074/jbc.M803416200 )